lipid IVA biosynthesis (generic) in Brevundimonas naejangsanensis
Subsystem of Brevundimonas-naejangsanensis (paromita98/RECONSTRUCTION-OF-GENOME-SCALE-METABOLIC-MODEL), a genome-scale metabolic model of Brevundimonas naejangsanensis. It holds 6 reactions and 7 genes.

1. (R)-3-Hydroxytetradecanoly-[acyl-carrier-protein]:UDP-N-acetyl-glucosamine 3-O-(3-hydroxytetradecanoyl)transferase (rxn06729_c0), EC 2.3.1.129
   UDP-N-acetylglucosamine + HMA → UDP-3-O-(beta-hydroxymyristoyl)-N-acetylglucosamine + ACP  (cytosol)
   Genes: NZ_CP032707_1_2844857_2844126 or NZ_CP032707_1_2863041_2862256

2. UDP-3-O-[(3R)-3-hydroxymyristoyl]-N-acetylglucosamine amidohydrolase (rxn03146_c0), EC 3.5.1.108
   H2O + UDP-3-O-(beta-hydroxymyristoyl)-N-acetylglucosamine ⇌ Acetate + UDP-3-O-(beta-hydroxymyristoyl)-D-glucosamine  (cytosol)
   Genes: NZ_CP032707_1_344523_343684

3. (3R)-3-hydroxymyristoyl-[acyl-carrier protein]:UDP-3-O-[(3R)-3-hydroxymyristoyl]-alpha-D-glucosamine N-acetyltransferase (rxn06723_c0), EC 2.3.1.191
   UDP-3-O-(beta-hydroxymyristoyl)-D-glucosamine + HMA → H+ + UDP-2,3-bis(3-hydroxytetradecanoyl)glucosamine + ACP  (cytosol)
   Genes: NZ_CP032707_1_2846378_2845365 or NZ_CP032707_1_2864509_2863496

4. UDP-2,3-bis[(3R)-3-hydroxymyristoyl]-alpha-D-glucosamine 2,3-bis[(3R)-3-hydroxymyristoyl]-beta-D-glucosaminyl 1-phosphate phosphohydrolase (rxn03130_c0), EC 3.6.1.54
   H2O + UDP-2,3-bis(3-hydroxytetradecanoyl)glucosamine → 2 H+ + UMP + Lipid X  (cytosol)
   Genes: NZ_CP032707_1_2844102_2843284 or NZ_CP032707_1_2862232_2861414

5. UDP-2,3-bis(3-hydroxytetradecanoyl)glucosamine:2,3-bis-(3-hydroxytetradecanoyl)-alpha-D-glucosaminyl-1-phosphate 2,3-bis(3-hydroxytetradecanoyl)-glucosaminyltransferase (rxn03159_c0), EC 2.4.1.182
   UDP-2,3-bis(3-hydroxytetradecanoyl)glucosamine + Lipid X ⇌ UDP + Lipid A disaccharide  (cytosol)

6. ATP:2,3,2',3'-tetrakis(3-hydroxytetradecanoyl)-D-glucosaminyl-beta-D-1,6-glucosaminyl-alpha-phosphate 4-O'-phosphotransferase (rxn03181_c0), EC 2.7.1.130
   ATP + Lipid A disaccharide → H+ + ADP + Lipid IV(A)  (cytosol)

Genes: NZ_CP032707_1_2844102_2843284, NZ_CP032707_1_2862232_2861414, NZ_CP032707_1_344523_343684, NZ_CP032707_1_2846378_2845365, NZ_CP032707_1_2864509_2863496, NZ_CP032707_1_2844857_2844126, NZ_CP032707_1_2863041_2862256